model (mjenior/Klebsiella_2021): Alternate Carbon Metabolism
Organism: Klebsiella pneumoniae subsp. pneumoniae MGH 78578
9 reactions and 10 genes.
The model file names no subsystems; reactions are grouped by the subsystem or pathway that their identifiers have in BiGG, VMH, KEGG or MetaCyc, so a group may be only a fragment of its pathway.

- D-Ribulose 5-phosphate -> D-Arabinose 5-phosphate in the cytosol. Arabinose-5-phosphate isomerase (EC 5.3.1.13), encoded by gutQ [KPN_03043] or yrbH [KPN_03607]. Rhea 23105, 23107; KEGG R01530; MetaNetX MNXR95132.
- Dihydroxyacetone phosphate + H+ + NADPH -> Glycerol 3-phosphate + NADP+ in the cytosol. Glycerol-3-phosphate dehydrogenase (NADP) (EC 1.1.1.94), encoded by gpsA [KPN_03952]. Rhea 11096, 11099; KEGG R00844; MetaNetX MNXR99877.
- ATP C10H12N5O13P3 + Glycerol -> ADP C10H12N5O10P2 + Glycerol 3-phosphate + H+ in the cytosol. Glycerol kinase (EC 2.7.1.30), encoded by glpK [KPN_04011]. Rhea 21644, 21645; KEGG R00847; MetaNetX MNXR100348.
- D-Fructose 6-phosphate -> D-Mannose 6-phosphate in the cytosol. Mannose-6-phosphate isomerase (EC 5.3.1.8), encoded by manA [KPN_01515]. KEGG R01819; MetaNetX MNXR101382.
- D-Mannose 6-phosphate -> D-Mannose 1-phosphate in the cytosol. Phosphomannomutase (EC 5.4.2.8), no gene assigned. Rhea 11141, 11143; KEGG R01818; MetaNetX MNXR101729.
- D-Glucose 6-phosphate -> D-Glucose 1-phosphate in the cytosol. Phosphoglucomutase (EC 5.4.2.2, 5.4.2.8, 5.4.2.5), encoded by yqaB [KPN_03021] or pgm [KPN_00711]. KEGG R08639; MetaNetX MNXR102548.
- 2-Deoxy-D-ribose 1-phosphate -> 2-Deoxy-D-ribose 5-phosphate in the cytosol. Phosphopentomutase 2 (deoxyribose) (EC 5.4.2.7), encoded by deoB [KPN_04839]. Rhea 25208, 27660; KEGG R02749; MetaNetX MNXR103116.
- 2-Deoxy-D-ribose 5-phosphate -> Acetaldehyde + Glyceraldehyde 3-phosphate in the cytosol. Deoxyribose-phosphate aldolase (EC 4.1.2.4), encoded by deoC [KPN_04837]. Rhea 12823, 12822; KEGG R01066; MetaNetX MNXR97787.
- UDPglucose -> UDPgalactose in the cytosol. UDPglucose 4-epimerase (EC 5.1.3.2), encoded by galE [KPN_00773]. Rhea 22170, 22168; KEGG R00291; MetaNetX MNXR143428.